One subsystem of blankName (saracardoso/Metabolic_Models), a genome-scale metabolic model of Homo sapiens: 4034 reactions and 586 genes (part 13 of 21).

reaction | equation | compartment | EC | gene rule | PMID
MAR08157 | sialyl(1,3)-sialyl(2,6)-galactosylgloboside [cytosol] -> sialyl(1,3)-sialyl(2,6)-galactosylgloboside [Golgi apparatus] | several | - | - | - Closed in the default model.
MAR08160 | sialyl(2,3)-sialyl(2,6)-galactosylgloboside [cytosol] -> sialyl(2,3)-sialyl(2,6)-galactosylgloboside [Golgi apparatus] | several | - | - | - Closed in the default model.
MAR08163 | disialylgalactosylgloboside [cytosol] -> disialylgalactosylgloboside [Golgi apparatus] | several | - | - | - Closed in the default model.
MAR08195 | beta-GalNAc-globoside [cytosol] -> beta-GalNAc-globoside [Golgi apparatus] | several | - | - | - Closed in the default model.
MAR08199 | alpha-GalNAc-globoside [cytosol] -> alpha-GalNAc-globoside [Golgi apparatus] | several | - | - | - Closed in the default model.
MAR08205 | D-galactosyl-N-acylsphingosine [cytosol] -> D-galactosyl-N-acylsphingosine [Golgi apparatus] | several | - | - | - Closed in the default model.
MAR08207 | sulfatide galactocerebroside [cytosol] -> sulfatide galactocerebroside [Golgi apparatus] | several | - | - | - Closed in the default model.
MAR08213 | digalactosylceramidesulfate [cytosol] -> digalactosylceramidesulfate [Golgi apparatus] | several | - | - | - Closed in the default model.
MAR08215 | digalactosylceramide [cytosol] -> digalactosylceramide [Golgi apparatus] | several | - | - | - Closed in the default model.
MAR08222 | fucosyl-galactosylgloboside [cytosol] -> fucosyl-galactosylgloboside [Golgi apparatus] | several | - | - | - Closed in the default model.
MAR08230 | 9-O-acetylated-GD3 [cytosol] -> 9-O-acetylated-GD3 [Golgi apparatus] | several | - | - | - Closed in the default model.
MAR08232 | 9-O-acetylated-GT3 [cytosol] -> 9-O-acetylated-GT3 [Golgi apparatus] | several | - | - | - Closed in the default model.
MAR08241 | SM pool [cytosol] -> SM pool [Golgi apparatus] | several | - | - | - Closed in the default model.
Vesicle Transport of Sphingomyelin from Golgi to Extracellular | SM pool [Golgi apparatus] -> SM pool [extracellular] | several | - | - | - Closed in the default model.
Endocytosis of Sphingomyelin | ATP [lysosome] + H2O [lysosome] + SM pool [extracellular] -> ADP [lysosome] + H+ [lysosome] + Pi [lysosome] + SM pool [lysosome] | several | - | - | - Closed in the default model.
MAR08252 | galgalgalthcrm heparan sulfate [cytosol] -> galgalgalthcrm heparan sulfate [Golgi apparatus] | several | - | - | - Closed in the default model.
MAR08265 | fucacgalfucgalacglcgalgluside heparan sulfate [cytosol] -> fucacgalfucgalacglcgalgluside heparan sulfate [Golgi apparatus] | several | - | - | - Closed in the default model.
MAR08269 | fucgalfucgalacglcgalgluside heparan sulfate [cytosol] -> fucgalfucgalacglcgalgluside heparan sulfate [Golgi apparatus] | several | - | - | - Closed in the default model.
MAR08272 | glycolipid [cytosol] -> glycolipid [Golgi apparatus] | several | - | - | - Closed in the default model.
MAR08282 | galfuc12gal14acglcgalgluside heparan sulfate [cytosol] -> galfuc12gal14acglcgalgluside heparan sulfate [Golgi apparatus] | several | - | - | - Closed in the default model.
MAR08289 | type III A glycolipid [cytosol] -> type III A glycolipid [Golgi apparatus] | several | - | - | - Closed in the default model.
MAR08296 | type IIIAb [cytosol] -> type IIIAb [Golgi apparatus] | several | - | - | - Closed in the default model.
MAR08299 | galfucgalacglcgal14acglcgalgluside heparan sulfate [cytosol] -> galfucgalacglcgal14acglcgalgluside heparan sulfate [Golgi apparatus] | several | - | - | - Closed in the default model.
Blood Group Intracellular Transport | galfucgalacglcgal14acglcgalgluside heparan sulfate [Golgi apparatus] -> G00083 [cytosol] | several | 3.2.1.23 | - | - Closed in the default model.
MAR09646 | G00083 [cytosol] -> G00083 [extracellular] | several | - | - | - Closed in the default model.
MAR08303 | galgalfucfucgalacglcgalacglcgal14acglcgalgluside heparan sulfate [cytosol] -> galgalfucfucgalacglcgalacglcgal14acglcgalgluside heparan sulfate [Golgi apparatus] | several | - | - | - Closed in the default model.
MAR08310 | fucfucfucgalacglc13galacglcgal14acglcgalgluside heparan sulfate [cytosol] <-> fucfucfucgalacglc13galacglcgal14acglcgalgluside heparan sulfate [Golgi apparatus] | several | - | - | -
MAR08312 | fucfuc132galacglcgal14acglcgalgluside heparan sulfate [cytosol] -> fucfuc132galacglcgal14acglcgalgluside heparan sulfate [Golgi apparatus] | several | - | - | - Closed in the default model.
MAR08314 | fucfucfucgalacglcgal14acglcgalgluside heparan sulfate [cytosol] -> fucfucfucgalacglcgal14acglcgalgluside heparan sulfate [Golgi apparatus] | several | - | - | - Closed in the default model.
MAR08320 | IV3Neu5Ac,III4Fuc-Lc4Cer [cytosol] -> IV3Neu5Ac,III4Fuc-Lc4Cer [Golgi apparatus] | several | - | - | - Closed in the default model.
MAR08323 | lacto-N-fucopentaosyl-III-ceramide [cytosol] -> lacto-N-fucopentaosyl-III-ceramide [Golgi apparatus] | several | - | - | - Closed in the default model.
MAR08328 | 3,8-LD1 [cytosol] -> 3,8-LD1 [Golgi apparatus] | several | - | - | - Closed in the default model.
MAR08335 | III3Fuc-nLc6Cer [cytosol] -> III3Fuc-nLc6Cer [Golgi apparatus] | several | - | - | - Closed in the default model.
MAR08338 | VI3NeuAc-nLc6Cer [cytosol] -> VI3NeuAc-nLc6Cer [Golgi apparatus] | several | - | - | - Closed in the default model.
MAR08793 | PAP [Golgi apparatus] -> PAP [cytosol] | several | - | - | -
MAR08834 | Pi [Golgi apparatus] -> Pi [cytosol] | several | - | - | -
MAR08874 | IV3NeuAc,III3Fuc-nLc4Cer [cytosol] -> IV3NeuAc,III3Fuc-nLc4Cer [Golgi apparatus] | several | - | - | - Closed in the default model.
MAR08880 | GD1beta [cytosol] -> GD1beta [Golgi apparatus] | several | - | - | - Closed in the default model.
MAR08882 | GD1c [cytosol] <-> GD1c [Golgi apparatus] | several | - | - | -
MAR08895 | GP1calpha [cytosol] -> GP1calpha [Golgi apparatus] | several | - | - | - Closed in the default model.
MAR08897 | GP1c [cytosol] -> GP1c [Golgi apparatus] | several | - | - | - Closed in the default model.
MAR08900 | GQ1balpha [cytosol] -> GQ1balpha [Golgi apparatus] | several | - | - | - Closed in the default model.
MAR08902 | GQ1b [cytosol] -> GQ1b [Golgi apparatus] | several | - | - | - Closed in the default model.
MAR08904 | GT1a [cytosol] -> GT1a [Golgi apparatus] | several | - | - | - Closed in the default model.
MAR08920 | mannose [Golgi apparatus] -> mannose [cytosol] | several | - | - | -
MAR09665 | AMP [Golgi apparatus] -> AMP [cytosol] | several | - | - | - Closed in the default model.
MAR09666 | phosphatidate-LD-PC pool [Golgi apparatus] -> phosphatidate-LD-PC pool [cytosol] | several | - | - | - Closed in the default model.
phosphatidate-LD-PC pool transport(Cytosol to Mitochondria) | phosphatidate-LD-PC pool [cytosol] -> phosphatidate-LD-PC pool [mitochondria] | several | - | - | - Closed in the default model.
MAR09667 | n5m2masn [Golgi apparatus] -> n5m2masn [cytosol] | several | - | - | - Closed in the default model.
MAR09648 | n5m2masn [cytosol] -> n5m2masn [extracellular] | several | - | - | - Closed in the default model.
MAR09668 | glcnac-alpha-1,4-core 2 [Golgi apparatus] -> glcnac-alpha-1,4-core 2 [cytosol] | several | - | - | - Closed in the default model.
MAR09655 | glcnac-alpha-1,4-core 2 [cytosol] -> glcnac-alpha-1,4-core 2 [extracellular] | several | - | - | - Closed in the default model.
MAR09669 | core 5 [Golgi apparatus] -> core 5 [cytosol] | several | - | - | - Closed in the default model.
MAR09660 | core 5 [cytosol] -> core 5 [extracellular] | several | - | - | - Closed in the default model.
MAR09670 | core 7 [Golgi apparatus] -> core 7 [cytosol] | several | - | - | - Closed in the default model.
MAR09661 | core 7 [cytosol] -> core 7 [extracellular] | several | - | - | - Closed in the default model.
MAR09671 | core 8 [Golgi apparatus] -> core 8 [cytosol] | several | - | - | - Closed in the default model.
MAR09662 | core 8 [cytosol] -> core 8 [extracellular] | several | - | - | - Closed in the default model.
MAR07182 | G00032 [Golgi apparatus] -> G00032 [extracellular] | several | - | - | - Closed in the default model.
MAR07330 | G00022 [Golgi apparatus] -> G00022 [extracellular] | several | - | - | - Closed in the default model.
MAR07307 | (alpha-D-mannosyl)8-beta-D-mannosyl-diacetylchitobiosyl-L-asparagine (protein) [endoplasmic reticulum] -> (alpha-D-mannosyl)8-beta-D-mannosyl-diacetylchitobiosyl-L-asparagine (protein) [Golgi apparatus] | several | - | - | - Closed in the default model.
MAR01809 | 5beta-cholestan-3alpha,7alpha,12alpha-triol [cytosol] <-> 5beta-cholestan-3alpha,7alpha,12alpha-triol [endoplasmic reticulum] | several | - | - | -
MAR00730 | ceramide pool [cytosol] -> ceramide pool [endoplasmic reticulum] | several | - | VAPA or CERT1 or VAPB or CSNK1G2 or PPM1L or PRKD1 | 10856719 Closed in the default model.
MAR00768 | glucosylceramide pool [cytosol] -> glucosylceramide pool [endoplasmic reticulum] | several | - | CERT1 | 10856719 Closed in the default model.
MAR00771 | SM pool [cytosol] -> SM pool [endoplasmic reticulum] | several | - | - | - Closed in the default model.
MAR00966 | 5(S)-HETE [cytosol] -> 5(S)-HETE [endoplasmic reticulum] | several | - | - | - Closed in the default model.
MAR01143 | 5-oxo-6-trans-LTB4 [cytosol] <-> 5-oxo-6-trans-LTB4 [endoplasmic reticulum] | several | - | - | -
MAR01189 | 5-oxo-(6E)-12-epi-LTB4 [cytosol] <-> 5-oxo-(6E)-12-epi-LTB4 [endoplasmic reticulum] | several | - | - | -
MAR01240 | 10,11-dihydro-20-trihydroxy-LTB4 [endoplasmic reticulum] -> 10,11-dihydro-20-trihydroxy-LTB4 [cytosol] | several | - | - | - Closed in the default model.
MAR01252 | 20-CoA-20-oxo-LTB4 [cytosol] -> 20-CoA-20-oxo-LTB4 [endoplasmic reticulum] | several | - | - | - Closed in the default model.
MAR01269 | 10,11-dihydro-LTB4-CoA [cytosol] -> 10,11-dihydro-LTB4-CoA [endoplasmic reticulum] | several | - | - | - Closed in the default model.
MAR01392 | 2 H+ [cytosol] + prostaglandin G1 [cytosol] -> H2O [endoplasmic reticulum] + prostaglandin H1 [cytosol] | several | 1.14.99.1 | PTGS2 or PTGS1 | - Closed in the default model.
MAR01937 | pregnenolone [cytosol] <-> pregnenolone [endoplasmic reticulum] | several | - | - | -
MAR01998 | cortisol [cytosol] <-> cortisol [endoplasmic reticulum] | several | - | - | -
MAR02039 | estrone [cytosol] <-> estrone [endoplasmic reticulum] | several | - | - | -
MAR02066 | estrone-2,3-quinone [cytosol] <-> estrone-2,3-quinone [endoplasmic reticulum] | several | - | - | -
MAR02081 | estrone-3,4-quinone [cytosol] <-> estrone-3,4-quinone [endoplasmic reticulum] | several | - | - | -
MAR02092 | 17beta-estradiol-3,4-quinone [cytosol] <-> 17beta-estradiol-3,4-quinone [endoplasmic reticulum] | several | - | - | -
MAR02103 | 17beta-estradiol-2,3-quinone [cytosol] <-> 17beta-estradiol-2,3-quinone [endoplasmic reticulum] | several | - | - | -
MAR02554 | leukotriene B5 [cytosol] <-> leukotriene B5 [endoplasmic reticulum] | several | - | - | -
MAR03953 | 6-phospho-D-gluconate [cytosol] <-> 6-phospho-D-gluconate [endoplasmic reticulum] | several | - | - | -
MAR04846 | AMP [cytosol] + ATP [endoplasmic reticulum] <-> AMP [endoplasmic reticulum] + ATP [cytosol] | several | - | - | 14598172, 18406340, 9759482
MAR04856 | glucose-6-phosphate [cytosol] -> glucose-6-phosphate [endoplasmic reticulum] | several | - | GPI or SLC37A4 | 11879177, 12062448 Closed in the default model.
MAR04876 | ribose-5-phosphate [cytosol] <-> ribose-5-phosphate [endoplasmic reticulum] | several | - | - | -
MAR04877 | ribulose-5-phosphate [cytosol] <-> ribulose-5-phosphate [endoplasmic reticulum] | several | - | - | 16756494
MAR04878 | UDP-glucose [cytosol] -> UDP-glucose [endoplasmic reticulum] | several | - | - | 7050120 Closed in the default model.
MAR04883 | H2O [cytosol] <-> H2O [endoplasmic reticulum] | several | - | - | 3888072, 4684694
MAR04894 | O2 [cytosol] <-> O2 [endoplasmic reticulum] | several | - | - | -
MAR04906 | ADP [endoplasmic reticulum] + ATP [cytosol] -> ADP [cytosol] + ATP [endoplasmic reticulum] | several | - | NME1-NME2 or NME3 or NME4 or NME5 or NME7 or AK9 or NME6 or NME1 or NME2 | 1459, 18406340, 8132483, 14598172
MAR04913 | CoA [cytosol] <-> CoA [endoplasmic reticulum] | several | - | - | 14598172
MAR04917 | CO2 [cytosol] <-> CO2 [endoplasmic reticulum] | several | - | - | 3888072, 911815
MAR04941 | CMP [cytosol] <-> CMP [endoplasmic reticulum] | several | - | - | 7325681
MAR05012 | N-acetyl-D-mannosamine [endoplasmic reticulum] -> N-acetyl-D-mannosamine [extracellular] | several | - | - | - Closed in the default model.
MAR05205 | apoA1 [cytosol] -> apoA1 [endoplasmic reticulum] | several | - | - | 12006608 Closed in the default model.
MAR05245 | VLDL [endoplasmic reticulum] -> VLDL [extracellular] | several | - | - | - Closed in the default model.
MAR00006 | VLDL -> 10385 TAG-VLDL pool + VLDL remnant | extracellular | 3.1.1.34, 3.1.1.23 | MGLL or ABHD12 or SDC1 or HSPG2 or ABHD6 or LPL or GPIHBP1 | - Closed in the default model.
MAR00007 | H2O + TAG-VLDL pool -> 1,2-diacylglycerol-VLDL pool + fatty acid-VLDL pool | extracellular | 3.1.1.34 | LPL | - Closed in the default model.
MAR00008 | 1,2-diacylglycerol-VLDL pool + H2O -> 1-acylglycerol-VLDL pool + fatty acid-VLDL pool | extracellular | 3.1.1.34 | LPL | - Closed in the default model.
MAR00009 | 1-acylglycerol-VLDL pool [extracellular] -> 1-acylglycerol-VLDL pool [cytosol] | several | - | - | - Closed in the default model.
Triacylglycerol Transport | TAG-VLDL pool [extracellular] -> TAG-VLDL pool [cytosol] | several | 3.1.6.2 | - | - Closed in the default model.
Export of Triglyceride | TAG-VLDL pool [cytosol] -> TAG-VLDL pool [extracellular] | several | - | - | - Closed in the default model.
TAG-VLDL pool transport (Cytosol to Endoplasmic reticulum) | TAG-VLDL pool [cytosol] -> TAG-VLDL pool [endoplasmic reticulum] | several | - | - | - Closed in the default model.
MAR05241 | VLDL remnant [extracellular] -> VLDL remnant [lysosome] | several | - | LDLR | - Closed in the default model.
MAR05342 | H+ [cytosol] + Pi [cytosol] -> H+ [endoplasmic reticulum] + Pi [endoplasmic reticulum] | several | - | SLC17A7 or SLC17A3 | 8691743 Closed in the default model.
MAR05347 | PPi [cytosol] <-> PPi [endoplasmic reticulum] | several | - | - | 3031070, 6253473
MAR05354 | CDP-choline [cytosol] -> CDP-choline [endoplasmic reticulum] | several | - | - | - Closed in the default model.
MAR06386 | glucose-6-phosphate [cytosol] + Pi [endoplasmic reticulum] -> glucose-6-phosphate [endoplasmic reticulum] + Pi [cytosol] | several | - | SLC37A4 | 12811562
MAR06387 | Na+ [cytosol] + Pi [cytosol] -> Na+ [endoplasmic reticulum] + Pi [endoplasmic reticulum] | several | - | - | 17466261 Closed in the default model.
MAR06388 | Pi [endoplasmic reticulum] + PPi [cytosol] -> Pi [cytosol] + PPi [endoplasmic reticulum] | several | - | - | 8691743 Closed in the default model.
MAR06425 | alpha-tocotrienol [cytosol] -> alpha-tocotrienol [endoplasmic reticulum] | several | - | - | - Closed in the default model.
MAR06430 | 13-carboxy-alpha-tocotrienol [endoplasmic reticulum] -> 13-carboxy-alpha-tocotrienol [cytosol] | several | - | - | - Closed in the default model.
MAR06431 | 13-carboxy-alpha-tocotrienol [cytosol] -> 13-carboxy-alpha-tocotrienol [mitochondria] | several | - | - | -
MAR06445 | 13-carboxy-gamma-tocotrienol [endoplasmic reticulum] -> 13-carboxy-gamma-tocotrienol [cytosol] | several | - | - | - Closed in the default model.
MAR06446 | 13-carboxy-gamma-tocotrienol [cytosol] -> 13-carboxy-gamma-tocotrienol [mitochondria] | several | - | - | - Closed in the default model.
MAR06463 | gamma-tocopherol [cytosol] -> gamma-tocopherol [endoplasmic reticulum] | several | - | - | - Closed in the default model.
MAR06468 | 13-carboxy-gamma-tocopherol [cytosol] -> 13-carboxy-gamma-tocopherol [endoplasmic reticulum] | several | - | - | - Closed in the default model.
MAR06475 | alpha-tocopherol [cytosol] -> alpha-tocopherol [endoplasmic reticulum] | several | - | - | - Closed in the default model.
MAR06480 | 13-carboxy-alpha-tocopherol [endoplasmic reticulum] -> 13-carboxy-alpha-tocopherol [cytosol] | several | - | - | - Closed in the default model.
MAR06481 | 13-carboxy-alpha-tocopherol [cytosol] -> 13-carboxy-alpha-tocopherol [mitochondria] | several | - | - | -
MAR07257 | dolichyl-phosphate [endoplasmic reticulum] -> dolichyl-phosphate [cytosol] | several | - | - | -
MAR07262 | dolichol [cytosol] -> dolichol [endoplasmic reticulum] | several | - | - | - Closed in the default model.
MAR07272 | dolichyl-phosphate-D-mannose [cytosol] -> dolichyl-phosphate-D-mannose [endoplasmic reticulum] | several | - | - | -
MAR07273 | G00006 [cytosol] -> G00006 [endoplasmic reticulum] | several | - | - | -
MAR07766 | SAM [cytosol] -> SAM [endoplasmic reticulum] | several | - | - | - Closed in the default model.
MAR07768 | SAH [cytosol] -> SAH [endoplasmic reticulum] | several | - | - | - Closed in the default model.
MAR07772 | NAD+ [endoplasmic reticulum] -> NAD+ [cytosol] | several | - | - | - Closed in the default model.
MAR07776 | NADH [cytosol] -> NADH [endoplasmic reticulum] | several | - | - | - Closed in the default model.
MAR07778 | NADP+ [endoplasmic reticulum] -> NADP+ [cytosol] | several | - | - | - Closed in the default model.
MAR07780 | NADPH [cytosol] -> NADPH [endoplasmic reticulum] | several | - | - | - Closed in the default model.
MAR07789 | FADH2 [cytosol] -> FADH2 [endoplasmic reticulum] | several | - | - | -
MAR07791 | FAD [endoplasmic reticulum] -> FAD [cytosol] | several | - | - | -
MAR07929 | 11-deoxycortisol [cytosol] -> 11-deoxycortisol [endoplasmic reticulum] | several | - | - | - Closed in the default model.
MAR07933 | 11-deoxycorticosterone [cytosol] -> 11-deoxycorticosterone [endoplasmic reticulum] | several | - | - | - Closed in the default model.
MAR07947 | pregnenolone sulfate [cytosol] -> pregnenolone sulfate [endoplasmic reticulum] | several | - | - | - Closed in the default model.
MAR07953 | dehydroepiandrosterone [cytosol] -> dehydroepiandrosterone [endoplasmic reticulum] | several | - | - | - Closed in the default model.
MAR07956 | testosterone [cytosol] -> testosterone [endoplasmic reticulum] | several | - | - | - Closed in the default model.
MAR07960 | 6beta-hydroxytestosterone [cytosol] -> 6beta-hydroxytestosterone [endoplasmic reticulum] | several | - | - | - Closed in the default model.
MAR07963 | estrone-glucuronide [cytosol] -> estrone-glucuronide [endoplasmic reticulum] | several | - | - | - Closed in the default model.
MAR07966 | androsterone-glucuronide [cytosol] <-> androsterone-glucuronide [endoplasmic reticulum] | several | - | - | -
MAR07969 | estradiol-17beta [cytosol] <-> estradiol-17beta [endoplasmic reticulum] | several | - | - | -
MAR07981 | etiocholan-3alpha-ol-17-one 3-glucuronide [cytosol] <-> etiocholan-3alpha-ol-17-one 3-glucuronide [endoplasmic reticulum] | several | - | - | -
MAR07983 | estriol [cytosol] <-> estriol [endoplasmic reticulum] | several | - | - | -
MAR07985 | 16-glucuronide-estriol [cytosol] -> 16-glucuronide-estriol [endoplasmic reticulum] | several | - | - | - Closed in the default model.
MAR07988 | 5-alpha-dihydrotestosterone [cytosol] -> 5-alpha-dihydrotestosterone [endoplasmic reticulum] | several | - | - | - Closed in the default model.
MAR07989 | 5alpha-dihydrotestosterone-glucuronide [cytosol] -> 5alpha-dihydrotestosterone-glucuronide [endoplasmic reticulum] | several | - | - | - Closed in the default model.
MAR08030 | N6,N6,N6-trimethyl-L-lysine [endoplasmic reticulum] -> N6,N6,N6-trimethyl-L-lysine [cytosol] | several | - | - | -
Transport of N6, N6, N6-Trimethyl-L-Lysine, Diffusion | N6,N6,N6-trimethyl-L-lysine [cytosol] <-> N6,N6,N6-trimethyl-L-lysine [extracellular] | several | - | - | -
MAR08058 | ebastine [cytosol] -> ebastine [endoplasmic reticulum] | several | - | - | - Closed in the default model.
MAR08060 | hydroxylated-ebastine [cytosol] -> hydroxylated-ebastine [endoplasmic reticulum] | several | - | - | - Closed in the default model.
MAR08234 | sphingosine-1-phosphate [cytosol] -> sphingosine-1-phosphate [endoplasmic reticulum] | several | - | - | - Closed in the default model.
MAR08236 | sphingosine [cytosol] -> sphingosine [endoplasmic reticulum] | several | - | - | - Closed in the default model.
MAR08239 | sphinganine-1-phosphate [cytosol] -> sphinganine-1-phosphate [endoplasmic reticulum] | several | - | - | - Closed in the default model.
MAR08347 | L-gulono-1,4-lactone [cytosol] -> L-gulono-1,4-lactone [endoplasmic reticulum] | several | - | - | - Closed in the default model.
MAR08350 | D-glucurono-6,3-lactone [cytosol] -> D-glucurono-6,3-lactone [endoplasmic reticulum] | several | - | - | - Closed in the default model.
MAR08351 | L-gulonate [endoplasmic reticulum] -> L-gulonate [cytosol] | several | - | - | -
MAR08358 | acetaldehyde [cytosol] <-> acetaldehyde [endoplasmic reticulum] | several | - | - | -
MAR08382 | glucosaminyl-acylphosphatidylinositol [cytosol] -> glucosaminyl-acylphosphatidylinositol [endoplasmic reticulum] | several | - | - | -
MAR08594 | androsterone [cytosol] -> androsterone [endoplasmic reticulum] | several | - | - | - Closed in the default model.
MAR08715 | retinoyl-glucuronide [endoplasmic reticulum] -> retinoyl-glucuronide [cytosol] | several | - | - | -
MAR08714 | retinoyl-glucuronide [cytosol] -> retinoyl-glucuronide [extracellular] | several | - | - | -
MAR08716 | 13-cis-retinoate [cytosol] -> 13-cis-retinoate [endoplasmic reticulum] | several | - | - | -
MAR08719 | 13-cis-retinoyl-glucuronide [endoplasmic reticulum] -> 13-cis-retinoyl-glucuronide [cytosol] | several | - | - | - Closed in the default model.
MAR08718 | 13-cis-retinoyl-glucuronide [cytosol] -> 13-cis-retinoyl-glucuronide [extracellular] | several | - | - | -
MAR08851 | testosterone glucuronide [cytosol] -> testosterone glucuronide [endoplasmic reticulum] | several | - | - | - Closed in the default model.
MAR08855 | thromboxane A2 [cytosol] <-> thromboxane A2 [endoplasmic reticulum] | several | - | - | -
MAR08906 | 4-hydroxy-17beta-estradiol [cytosol] -> 4-hydroxy-17beta-estradiol [endoplasmic reticulum] | several | - | - | - Closed in the default model.
MAR08919 | mannose [endoplasmic reticulum] -> mannose [cytosol] | several | - | - | -
MAR09625 | 1,2-diacylglycerol-LD-PE pool [endoplasmic reticulum] -> 1,2-diacylglycerol-LD-PE pool [cytosol] | several | - | - | -
MAR09626 | sulfate [endoplasmic reticulum] -> sulfate [cytosol] | several | - | - | - Closed in the default model.
MAR09627 | LacCer pool [endoplasmic reticulum] -> LacCer pool [cytosol] | several | - | - | - Closed in the default model.
MAR09640 | LacCer pool [cytosol] <-> LacCer pool [extracellular] | several | - | - | -
MAR08202 | LacCer pool [cytosol] <-> LacCer pool [lysosome] | several | - | - | -
MAR08145 | LacCer pool [cytosol] <-> LacCer pool [Golgi apparatus] | several | - | - | -
MAR09628 | GSSG [endoplasmic reticulum] <-> GSSG [cytosol] | several | - | - | -
Oxidized Glutathione Irreversible Active Transport (Rbc) | ATP [cytosol] + GSSG [cytosol] + H2O [cytosol] -> ADP [cytosol] + GSSG [extracellular] + H+ [cytosol] + Pi [cytosol] | several | - | - | 21749716 Closed in the default model.
MAR09629 | gpi_sig [endoplasmic reticulum] <-> gpi_sig [cytosol] | several | - | - | -
MAR09635 | gpi_sig [cytosol] <-> gpi_sig [extracellular] | several | - | - | -
MAR09630 | m3gacpail_prot heparan sulfate [endoplasmic reticulum] -> m3gacpail_prot heparan sulfate [cytosol] | several | - | - | - Closed in the default model.
MAR09658 | m3gacpail_prot heparan sulfate [cytosol] -> m3gacpail_prot heparan sulfate [extracellular] | several | - | - | - Closed in the default model.
MAR09631 | mem2emgacpail_prot heparan sulfate [endoplasmic reticulum] -> mem2emgacpail_prot heparan sulfate [cytosol] | several | - | - | - Closed in the default model.
MAR09663 | mem2emgacpail_prot heparan sulfate [cytosol] -> mem2emgacpail_prot heparan sulfate [extracellular] | several | - | - | - Closed in the default model.
MAR09632 | dem2emgacpail_prot heparan sulfate [endoplasmic reticulum] -> dem2emgacpail_prot heparan sulfate [cytosol] | several | - | - | - Closed in the default model.
MAR09654 | dem2emgacpail_prot heparan sulfate [cytosol] -> dem2emgacpail_prot heparan sulfate [extracellular] | several | - | - | - Closed in the default model.
MAR09633 | dgpi_prot heparan sulfate [endoplasmic reticulum] <-> dgpi_prot heparan sulfate [cytosol] | several | - | - | -
MAR09653 | dgpi_prot heparan sulfate [cytosol] <-> dgpi_prot heparan sulfate [extracellular] | several | - | - | -
MAR09634 | ethanolamine-phosphate [endoplasmic reticulum] -> ethanolamine-phosphate [cytosol] | several | - | - | - Closed in the default model.
Transport of Ethanolamine Phosphate | ethanolamine-phosphate [extracellular] <-> ethanolamine-phosphate [cytosol] | several | - | - | -
MAR09716 | deoxycholoyl-CoA [endoplasmic reticulum] -> deoxycholoyl-CoA [cytosol] | several | - | - | - Closed in the default model.
MAR09724 | phosphatidate-LD-PC pool [endoplasmic reticulum] -> phosphatidate-LD-PC pool [cytosol] | several | - | - | - Closed in the default model.
MAR09732 | glycophosphatidylinositol-(GPI)-anchored-protein-precursor [endoplasmic reticulum] <-> glycophosphatidylinositol-(GPI)-anchored-protein-precursor [cytosol] | several | - | - | -
MAR09731 | glycophosphatidylinositol-(GPI)-anchored-protein-precursor [cytosol] <-> glycophosphatidylinositol-(GPI)-anchored-protein-precursor [extracellular] | several | - | - | -
10-Formyltetrahydrofolate Mitochondrial Transport via Diffusion | 10-formyl-THF [cytosol] -> 10-formyl-THF [mitochondria] | several | - | - | 11375437 Closed in the default model.
5-Hydroxy-L-Tryptophan Secretion via Secretory Vesicle (ATP Driven) | 5-hydroxy-L-tryptophan [cytosol] + ATP [cytosol] + H2O [cytosol] -> 5-hydroxy-L-tryptophan [extracellular] + ADP [cytosol] + H+ [cytosol] + Pi [cytosol] | several | 1.13.11.52 | SLC18A1 or SLC18A2 | 12827358, 15383652 Closed in the default model.
Cholesterol Precursor Intracellular Transport | provitamin D3 [endoplasmic reticulum] -> provitamin D3 [cytosol] | several | - | - | - Closed in the default model.
Transport of Cholesta-5, 7-Dien-3Beta-Ol, Active Transport | ATP [cytosol] + H2O [cytosol] + provitamin D3 [cytosol] -> ADP [cytosol] + H+ [cytosol] + Pi [cytosol] + provitamin D3 [extracellular] | several | 3.1.1.4 | - | - Closed in the default model.
Transport of Cholesta-5, 7-Dien-3Beta-Ol, Diffusion | provitamin D3 [cytosol] <-> provitamin D3 [extracellular] | several | 3.1.1.4 | - | -
Acetyl Coenzyme A Transport | acetyl-CoA [cytosol] <-> acetyl-CoA [endoplasmic reticulum] | several | - | SLC33A1 | -
Fatty Acid Intracellular Transport | (7Z,10Z,13Z,16Z)-docosatetraenoyl-CoA [cytosol] <-> (7Z,10Z,13Z,16Z)-docosatetraenoyl-CoA [peroxisome] | several | - | - | -
Adrenaline Secretion via Secretory Vesicle (ATP Driven) | adrenaline [cytosol] + ATP [cytosol] + H2O [cytosol] -> ADP [cytosol] + adrenaline [extracellular] + H+ [cytosol] + Pi [cytosol] | several | - | SLC18A1 or SLC18A2 | 12827358, 15383652 Closed in the default model.
V-Type ATPase, H+ Transporting, Lysosomal | ATP [cytosol] + H2O [cytosol] -> ADP [cytosol] + H+ [lysosome] + Pi [cytosol] | several | 3.6.3.14 | ((ATP6V0A4 and ATP6V0E1 and ATP6V0B and ATP6V0D2 and ATP6V0C) or (ATP6V0E1 and ATP6V0B and ATP6V0D2 and ATP6V0A2 and ATP6V0C) or (ATP6V0A4 and ATP6V0E1 and ATP6V0B and ATP6V0D1 and ATP6V0C) or (ATP6V0A1 and ATP6V0E1 and ATP6V0B and ATP6V0D2 and ATP6V0C) or (ATP6V0A1 and ATP6V0E1 and ATP6V0B and ATP6V0D1 and ATP6V0C) or (TCIRG1 and ATP6V0E1 and ATP6V0B and ATP6V0D1 and ATP6V0C) or (ATP6V0E1 and ATP6V0B and ATP6V0D1 and ATP6V0A2 and ATP6V0C) or (TCIRG1 and ATP6V0E1 and ATP6V0B and ATP6V0D2 and ATP6V0C)) and ((ATP6V1H and ATP6V1D and ATP6V1A and ATP6V1F and ATP6V1G1 and ATP6V1B2 and ATP6V1C1 and ATP6V1E2) or (ATP6V1H and ATP6V1D and ATP6V1A and ATP6V1B1 and ATP6V1F and ATP6V1G1 and ATP6V1C1 and ATP6V1E2) or (ATP6V1H and ATP6V1D and ATP6V1A and ATP6V1F and ATP6V1G1 and ATP6V1C2 and ATP6V1B2 and ATP6V1E2) or (ATP6V1H and ATP6V1D and ATP6V1A and ATP6V1F and ATP6V1E1 and ATP6V1G1 and ATP6V1B2 and ATP6V1C1) or (ATP6V1H and ATP6V1D and ATP6V1A and ATP6V1B1 and ATP6V1F and ATP6V1E1 and ATP6V1G1 and ATP6V1C1) or (ATP6V1H and ATP6V1D and ATP6V1A and ATP6V1F and ATP6V1B2 and ATP6V1C1 and ATP6V1G2 and ATP6V1E2) or (ATP6V1H and ATP6V1D and ATP6V1A and ATP6V1F and ATP6V1C2 and ATP6V1B2 and ATP6V1G2 and ATP6V1E2) or (ATP6V1H and ATP6V1D and ATP6V1A and ATP6V1F and ATP6V1E1 and ATP6V1B2 and ATP6V1C1 and ATP6V1G2) or (ATP6V1H and ATP6V1D and ATP6V1A and ATP6V1B1 and ATP6V1F and ATP6V1E1 and ATP6V1G3 and ATP6V1C1) or (ATP6V1H and ATP6V1D and ATP6V1A and ATP6V1F and ATP6V1C2 and ATP6V1B2 and ATP6V1G3 and ATP6V1E2) or (ATP6V1H and ATP6V1D and ATP6V1A and ATP6V1B1 and ATP6V1F and ATP6V1E1 and ATP6V1C2 and ATP6V1G2) or (ATP6V1H and ATP6V1D and ATP6V1A and ATP6V1B1 and ATP6V1F and ATP6V1C2 and ATP6V1G2 and ATP6V1E2) or (ATP6V1H and ATP6V1D and ATP6V1A and ATP6V1B1 and ATP6V1F and ATP6V1E1 and ATP6V1C1 and ATP6V1G2) or (ATP6V1H and ATP6V1D and ATP6V1A and ATP6V1F and ATP6V1B2 and ATP6V1G3 and ATP6V1C1 and ATP6V1E2) or (ATP6V1H and ATP6V1D and ATP6V1A and ATP6V1F and ATP6V1E1 and ATP6V1B2 and ATP6V1G3 and ATP6V1C1) or (ATP6V1H and ATP6V1D and ATP6V1A and ATP6V1B1 and ATP6V1F and ATP6V1C1 and ATP6V1G2 and ATP6V1E2) or (ATP6V1H and ATP6V1D and ATP6V1A and ATP6V1B1 and ATP6V1F and ATP6V1G3 and ATP6V1C1 and ATP6V1E2) or (ATP6V1H and ATP6V1D and ATP6V1A and ATP6V1F and ATP6V1E1 and ATP6V1C2 and ATP6V1B2 and ATP6V1G3) or (ATP6V1H and ATP6V1D and ATP6V1A and ATP6V1F and ATP6V1E1 and ATP6V1C2 and ATP6V1B2 and ATP6V1G2) or (ATP6V1H and ATP6V1D and ATP6V1A and ATP6V1B1 and ATP6V1F and ATP6V1E1 and ATP6V1C2 and ATP6V1G3) or (ATP6V1H and ATP6V1D and ATP6V1A and ATP6V1B1 and ATP6V1F and ATP6V1C2 and ATP6V1G3 and ATP6V1E2) or (ATP6V1H and ATP6V1D and ATP6V1A and ATP6V1B1 and ATP6V1F and ATP6V1G1 and ATP6V1C2 and ATP6V1E2) or (ATP6V1H and ATP6V1D and ATP6V1A and ATP6V1B1 and ATP6V1F and ATP6V1E1 and ATP6V1G1 and ATP6V1C2) or (ATP6V1H and ATP6V1D and ATP6V1A and ATP6V1F and ATP6V1E1 and ATP6V1G1 and ATP6V1C2 and ATP6V1B2)) | 10224039, 12628346
Benzoate Transport (Diffusion) | benzoate [extracellular] <-> benzoate [cytosol] | several | 3.5.1.6 | - | -
Benzene Transporter, Endoplasmic Reticulum | benzoate [cytosol] -> benzoate [endoplasmic reticulum] | several | - | - | - Closed in the default model.
Intracellular Transport of Benzoate | benzoate [cytosol] -> benzoate [mitochondria] | several | - | - | - Closed in the default model.
Intracellular Transport | CDP-diacylglycerol-LD-PI pool [cytosol] <-> CDP-diacylglycerol-LD-PI pool [mitochondria] | several | 1.1.1.197 | - | -
Fatty Acid Intracellular Transport | (7Z,10Z,13Z,16Z,19Z)-docosapentaenoyl-CoA [cytosol] -> (7Z,10Z,13Z,16Z,19Z)-docosapentaenoyl-CoA [peroxisome] | several | - | - | - Closed in the default model.
Crmp Hs Transport | ceramide-1P pool [cytosol] -> ceramide-1P pool [extracellular] | several | 2.7.7.15 | - | 15585321 Closed in the default model.
Carnitine Transport Peroxisome to Mitochondria | 4,8-dimethylnonanoylcarnitine [peroxisome] -> 4,8-dimethylnonanoylcarnitine [mitochondria] | several | - | - | 12814641, 15464416 Closed in the default model.
Bile Acid Intracellular Transport | glycochenodeoxycholate [peroxisome] <-> glycochenodeoxycholate [cytosol] | several | 1.14.19.1 | - | -
MAR01859 | glycochenodeoxycholate [cytosol] + lepidimoide [cytosol] -> glycochenodeoxycholate [extracellular] + lepidimoide [extracellular] | several | - | - | - Closed in the default model.
Bile Acid Intracellular Transport | glycochenodeoxycholate [extracellular] <-> glycochenodeoxycholate [cytosol] | several | 1.14.19.1 | - | -
Dihydrofolate Reversible Mitochondrial Transport | dihydrofolate [cytosol] -> dihydrofolate [mitochondria] | several | 2.8.2.2 | - | 11375437 Closed in the default model.
Lipid, Flip-Flop Intracellular Transport | farnesyl-PP [peroxisome] -> farnesyl-PP [cytosol] | several | 6.3.2.17 | - | 12840657 Closed in the default model.
Transport of Farnesyl Diphosphate into the Endoplasmic Reticulum | farnesyl-PP [cytosol] <-> farnesyl-PP [endoplasmic reticulum] | several | - | - | -
Lipid, Flip-Flop Intracellular Transport | farnesyl-PP [peroxisome] <-> farnesyl-PP [endoplasmic reticulum] | several | 6.3.2.17 | - | 12121718, 12840657, 14713247
Blood Group Intracellular Transport | Ley Glycolipid [extracellular] -> Ley Glycolipid [cytosol] | several | - | - | - Closed in the default model.
Blood Group Intracellular Transport | Ley Glycolipid [Golgi apparatus] -> Ley Glycolipid [cytosol] | several | - | - | - Closed in the default model.
Blood Group Intracellular Transport | Leb Glycolipid [extracellular] -> Leb Glycolipid [cytosol] | several | - | - | - Closed in the default model.
Blood Group Intracellular Transport | Leb Glycolipid [Golgi apparatus] -> Leb Glycolipid [cytosol] | several | 3.2.1.51 | - | - Closed in the default model.
Transport of Galactosyl Glucosyl Ceramide | Galactosyl Glucosyl Ceramide [cytosol] <-> Galactosyl Glucosyl Ceramide [Golgi apparatus] | several | 3.2.1.23 | - | -
Transport of Galactosyl Glucosyl Ceramide | Galactosyl Glucosyl Ceramide [cytosol] <-> Galactosyl Glucosyl Ceramide [lysosome] | several | 3.2.1.23 | - | -
Bile Acid Intracellular Transport | glycocholate [peroxisome] -> glycocholate [cytosol] | several | - | - | - Closed in the default model.
MAR01852 | glycocholate [cytosol] + lepidimoide [cytosol] -> glycocholate [extracellular] + lepidimoide [extracellular] | several | - | SLC10A1 | 15975683 Closed in the default model.
MAR08879 | glycocholate [extracellular] + HCO3- [cytosol] -> glycocholate [cytosol] + HCO3- [extracellular] | several | - | SLCO1A2 or SLCO1B3 or SLCO1B1 | - Closed in the default model.
Bile Acid Intracellular Transport | glycocholate [extracellular] -> glycocholate [cytosol] | several | 2.4.1.88 | - | - Closed in the default model.
Transport of Guanosine-5'-Diphosphate | GDP [cytosol] -> GDP [Golgi apparatus] | several | 2.1.2.10 | - | - Closed in the default model.
Secretion of L-Glycerate | (S)-Glycerate [cytosol] -> (S)-Glycerate [extracellular] | several | 1.2.3.5 | - | 9604805
Transport of Trans-Hexadec-2-Enoyl Coenzyme A | (2E)-hexadecenoyl-CoA [cytosol] <-> (2E)-hexadecenoyl-CoA [peroxisome] | several | - | - | -
H+/K+ Gastric/Non-Gastric P-ATPase And ABC ATPase | ATP [cytosol] + H2O [cytosol] + K+ [extracellular] -> ADP [cytosol] + H+ [extracellular] + K+ [cytosol] + Pi [cytosol] | several | 3.6.3.10 | ATP4A and ATP4B | 2160952, 7900835 Closed in the default model.
Hydroxymethylglutaryl Coenzyme A Reversible Peroxisomal Transport | HMG-CoA [cytosol] -> HMG-CoA [peroxisome] | several | - | - | 14713247 Closed in the default model.
H Transporter, Endoplasmic Reticulum | H+ [cytosol] -> H+ [endoplasmic reticulum] | several | - | - | - Closed in the default model.
H Transporter, Peroxisome | H+ [cytosol] -> H+ [peroxisome] | several | - | - | - Closed in the default model.
Lactose Transport from Golgi to Extracellular (Via Vesicle) | lactose [Golgi apparatus] -> lactose [extracellular] | several | 1.14.13.9 | - | - Closed in the default model.
Transport of Lipoate  via Sodium Symport | ATP [cytosol] + H2O [cytosol] + lipoic acid [extracellular] + Na+ [extracellular] -> ADP [cytosol] + H+ [cytosol] + lipoic acid [cytosol] + Na+ [cytosol] + Pi [cytosol] | several | - | SLC5A6 | 10329687, 10334869, 12646417, 15561972, 9516450 Closed in the default model.
Lysophosphatidylcholine Transport | 2-lysolecithin pool [extracellular] <-> 2-lysolecithin pool [cytosol] | several | - | - | 9430701
Monoacylglycerol 2 Transport | 1-acylglycerol-3P pool [extracellular] -> 1-acylglycerol-3P pool [cytosol] | several | 1.2.1.5 | - | 10344773 Closed in the default model.
Sodium Transport (Uniport) | Na+ [extracellular] -> Na+ [cytosol] | several | - | SLC5A1 or SLC5A5 or SLC5A3 | 10893432, 11024018, 11034615, 12679487, 12748858, 1372904, 15546855, 2490366, 7537337, 7789985, 8063771, 8559252, 8806637, 9341168 Closed in the default model.
Sodium/Ammonium Proton Antiporter | Na+ [cytosol] + NH4+ [extracellular] -> Na+ [extracellular] + NH4+ [cytosol] | several | - | SLC9A3 or SLC9A1 or SLC9A2 | 10444453, 12845533, 2536298, 2581505, 7631746, 8199403, 8595899 Closed in the default model.
Transport of Ammonium ion via Proton Antiport | H+ [extracellular] + NH4+ [cytosol] -> H+ [cytosol] + NH4+ [extracellular] | several | 2.7.4.6 | RHAG or RHBG | 10444453, 11024028, 12920597, 1417776, 14966114, 15284342, 8595899 Closed in the default model.
Fatty Acid Intracellular Transport | octanoyl-CoA [cytosol] <-> octanoyl-CoA [peroxisome] | several | - | - | -
Oxalate Transport Out of Peroxisome | oxalate [peroxisome] -> oxalate [cytosol] | several | 4.1.1.23 | - | 15240345 Closed in the default model.

Subsystem: Transport reactions